Folate metabolism in Bacteroides xylanolyticus DSM 3808
Subsystem of AGORA2 Bacteroides xylanolyticus DSM 3808, a genome-scale metabolic model of Bacteroides xylanolyticus DSM 3808, version 2.01. It holds 21 reactions and 17 genes.

reaction | equation | compartment | EC | gene rule | PMID
4-amino-4-deoxychorismate synthase | chorismate + L-glutamine → 4-amino-4-deoxychorismate + L-glutamate | cytosol | 2.6.1.85 | BXY41_RS20980 | -
dihydrofolate synthase | ATP + Dihydropteroate + L-glutamate → ADP + 7,8-Dihydrofolate + proton + hydrogenphosphate | cytosol | 6.3.2.12 | (BXY41_RS19615 or BXY41_RS21945) and (BXY41_RS19615 or BXY41_RS21945) | -
dihydrofolate reductase | 7,8-Dihydrofolate + Nicotinamide adenine dinucleotide phosphate ⇌ Folate + Nicotinamide adenine dinucleotide phosphate - reduced | cytosol | 1.5.1.3 | BXY41_RS16935 or BXY41_RS08650 | -
Dihydrofolate Reductase | 7,8-Dihydrofolate + proton + Nicotinamide adenine dinucleotide phosphate - reduced ⇌ Nicotinamide adenine dinucleotide phosphate + 5,6,7,8-Tetrahydrofolate | cytosol | 1.5.1.3 | BXY41_RS16935 or BXY41_RS08650 | -
TetrahydrofolateL-glutamate gamma-ligase (ADP-forming) | ATP + L-glutamate + 5,6,7,8-Tetrahydrofolate → ADP + proton + hydrogenphosphate + Tetrahydrofolyl-[Glu](2) | cytosol | 6.3.2.17 | (BXY41_RS19615 or BXY41_RS21945) and (BXY41_RS19615 or BXY41_RS21945) | -
Formate-Tetrahydrofolate Ligase | ATP + Formate + 5,6,7,8-Tetrahydrofolate → 10-Formyltetrahydrofolate + ADP + hydrogenphosphate | cytosol | 6.3.2.17 | BXY41_RS14210 | -
Folylpolyglutamate Synthetase (10Fthf) | 10-Formyltetrahydrofolate + ATP + 4 L-glutamate → 10-formyltetrahydrofolate-[Glu](5) + ADP + 3 Water + proton + hydrogenphosphate | cytosol | 6.3.2.17 | (BXY41_RS19615 or BXY41_RS21945) and (BXY41_RS19615 or BXY41_RS21945) | -
Methenyltetrahydrofolate Cyclohydrolase | Water + 5,10-Methenyltetrahydrofolate ⇌ 10-Formyltetrahydrofolate + proton | cytosol | 3.5.4.9 | BXY41_RS14210 or (BXY41_RS03980 and BXY41_RS03980) | -
alkaline phosphatase (Dihydroneopterin) | 7,8-dihydroneopterin 3-triphosphate(4-) + 3 Water → Dihydroneopterin + 2 proton + 3 hydrogenphosphate | cytosol | 3.1.3.1 | BXY41_RS19085 or BXY41_RS19635 | -
Meso-diaminopimelate D-dehydrogenase | meso-2,6-Diaminoheptanedioate + Water + Nicotinamide adenine dinucleotide phosphate ⇌ proton + L-2-Amino-6-oxopimelate + Nicotinamide adenine dinucleotide phosphate - reduced + Ammonium | cytosol | 1.4.1.16 | BXY41_RS25605 | -
dihydropteroate synthase | 2-Amino-4-hydroxy-6-hydroxymethyl-7,8-dihydropteridine + 4-Aminobenzoate → Dihydropteroate + Water | cytosol | 2.5.1.15 | BXY41_RS19630 | -
Formiminotetrahydrofolate Cyclodeaminase (Ec 4.3.1.4) | 5-Formiminotetrahydrofolate + 2 proton ⇌ 5,10-Methenyltetrahydrofolate + Ammonium | cytosol | 3.2.1.18 | BXY41_RS03975 | -
Methylenetetrahydrofolate Dehydrogenase (NADP) | 5,10-Methylenetetrahydrofolate + Nicotinamide adenine dinucleotide phosphate ⇌ 5,10-Methenyltetrahydrofolate + Nicotinamide adenine dinucleotide phosphate - reduced | cytosol | 1.5.1.5 | BXY41_RS03980 and BXY41_RS03980 | -
5-Formethyltetrahydrofolate Cyclo-Ligase | 5-formyltetrahydrofolate(2-) + ATP → ADP + 5,10-Methenyltetrahydrofolate + hydrogenphosphate | cytosol | 6.3.3.2 | BXY41_RS13890 | -
2-amino-4-hydroxy-6-hydroxymethyldihydropteridine diphosphokinase | 2-Amino-4-hydroxy-6-hydroxymethyl-7,8-dihydropteridine + ATP → 2-Amino-4-hydroxy-6-hydroxymethyl-7,8-dihydropteridine diphosphate + AMP + proton | cytosol | 2.7.6.3 | BXY41_RS19625 | -
dihydropteroate synthase | 2-Amino-4-hydroxy-6-hydroxymethyl-7,8-dihydropteridine diphosphate + 4-Aminobenzoate → Dihydropteroate + Diphosphate | cytosol | 2.5.1.15 | BXY41_RS19630 | -
methylenetetrahydrofolate reductase NADPH2 | 5-Methyltetrahydrofolate + Nicotinamide adenine dinucleotide phosphate ⇌ 2 proton + 5,10-Methylenetetrahydrofolate + Nicotinamide adenine dinucleotide phosphate - reduced | cytosol | 1.5.1.20 | BXY41_RS19030 | -
GTP 7, 8-8, 9-Dihydrolase | GTP + Water → Formamidopyrimidine nucleoside triphosphate | cytosol | 3.5.4.16 | BXY41_RS19640 or BXY41_RS20045 | -
Formamidopyrimidine Nucleoside Triphosphate 7, 8-8, 9-Dihydrolase | Formamidopyrimidine nucleoside triphosphate + Water → 2,5-Diaminopyrimidine nucleoside triphosphate + Formate + proton | cytosol | 3.5.4.16 | BXY41_RS20045 or BXY41_RS19640 | -
GTP 7, 8-8, 9-Dihydrolase | 2,5-Diaminopyrimidine nucleoside triphosphate → 2,5-Diamino-6-(5-triphosphoryl-3,4-trihydroxy-2-oxopentyl)- amino-4-oxopyrimidine | cytosol | 3.5.4.16 | BXY41_RS19640 or BXY41_RS20045 | -
2-Amino-4-Hydroxy-6- (Erythro-1, 2, 3-Trihydroxypropyl) Dihydropteridine Triphosphate 7, 8-8, 9-Dihydrolase | 7,8-dihydroneopterin 3-triphosphate(4-) + Water → 2,5-Diamino-6-(5-triphosphoryl-3,4-trihydroxy-2-oxopentyl)- amino-4-oxopyrimidine | cytosol | 3.5.4.16 | BXY41_RS20045 or BXY41_RS19640 | -